Model Exported from COBRA Toolbox (hongzhonglu/yeast_GEM_multi_omics_analysis): Transport [c, p]
Organism: Saccharomyces cerevisiae S288C
30 reactions and 3 genes.

1. ADP/ATP transporter (r_1111)
   ADP (s_0399) + ATP (s_0434) + H+ (s_0801) -> ADP (s_0394) + ATP (s_0439) + H+ (s_0794)  (cytoplasm)
   Genes: ANT1 [YPR128C]

2. AMP/ATP transporter (r_1116)
   AMP (s_0426) + ATP (s_0434) + H+ (s_0801) -> AMP (s_0423) + ATP (s_0439) + H+ (s_0794)  (cytoplasm)
   Genes: ANT1 [YPR128C]

3. octadecanoate (n-C18:0) transport (r_1236)
   stearate (s_1449) <-> stearate (s_1451)  (cytoplasm)
   Genes: PXA2 [YKL188C] and PXA1 [YPL147W]

4. 4-hydroxy-2-oxoglutarate transport (r_1610)
   4-hydroxy-2-oxoglutarate (s_0282) <-> 4-hydroxy-2-oxoglutarate (s_0284)  (cytoplasm)

5. acetylcarnitine transport (r_1638)
   O-acetylcarnitine (s_1237) -> O-acetylcarnitine (s_1235)  (cytoplasm)

6. AKG transporter, peroxisome (r_1647)
   2-oxoglutarate (s_0180) <-> 2-oxoglutarate (s_0184)  (cytoplasm)

7. aspartate-glutamate transporter (r_1659)
   L-aspartate (s_0973) + L-glutamate (s_0995) <-> L-aspartate (s_0976) + L-glutamate (s_0991)  (cytoplasm)

8. carnitine transport (r_1673)
   (R)-carnitine (s_0021) -> (R)-carnitine (s_0024)  (cytoplasm)

9. carnitine-acetylcarnitine carrier (r_1674)
   (R)-carnitine (s_0021) + O-acetylcarnitine (s_1237) -> (R)-carnitine (s_0024) + O-acetylcarnitine (s_1235)  (cytoplasm)

10. CO2 transport (r_1695)
   CO2 (s_0456) <-> CO2 (s_0462)  (cytoplasm)

11. coenzyme A transport (r_1700)
   CoA (s_0534) <-> CoA (s_0529)  (cytoplasm)

12. diphosphate transport (r_1747)
   diphosphate (s_0633) <-> diphosphate (s_0638)  (cytoplasm)

13. fatty acid transport (r_1776)
   octanoate (s_1248) <-> octanoate (s_1253)  (cytoplasm)

14. glyoxylate transport (r_1817)
   glyoxylate (s_0779) <-> glyoxylate (s_0781)  (cytoplasm)

15. H+ diffusion (r_1830)
   H+ (s_0794) <-> H+ (s_0801)  (cytoplasm)

16. L-erythro-4-hydroxyglutamate transport (r_1885)
   erythro-4-hydroxy-L-glutamic acid (s_0677) <-> erythro-4-hydroxy-L-glutamic acid (s_0679)  (cytoplasm)

17. NMN transport (r_1971)
   NMN (s_1224) <-> NMN (s_1228)  (cytoplasm)

18. O2 transport (r_1980)
   oxygen (s_1275) <-> oxygen (s_1279)  (cytoplasm)

19. oxidized thioredoxin transport (r_1991)
   TRX1 disulphide (s_1620) <-> TRX1 disulphide (s_1623)  (cytoplasm)

20. reduced thioredoxin transport (r_2037)
   TRX1 (s_1616) <-> TRX1 (s_1619)  (cytoplasm)

21. tyrosine transport (r_2087)
   L-tyrosine (s_1051) <-> L-tyrosine (s_1054)  (cytoplasm)

22. water diffusion (r_2098)
   H2O (s_0803) <-> H2O (s_0809)  (cytoplasm)

23. fatty acyl-CoA transport via ABC system (C20:0) (r_2225)
   ATP + H2O + icosanoyl-CoA -> ADP + H+ + phosphate + icosanoyl-CoA  (cytoplasm)
   Genes: PXA2 [YKL188C] and PXA1 [YPL147W]

24. butyrate (n-C4:0) transport, cytoplasm-peroxisome (r_2229)
   butyrate (s_2828) <-> butyrate (s_2882)  (cytoplasm)

25. hexanoate (n-C6:0) transport, cytoplasm-peroxisome (r_2230)
   hexanoate (s_2829) <-> hexanoate (s_2883)  (cytoplasm)

26. 3-(4-hydroxyphenyl)pyruvate transport (r_4601)
   3-(4-hydroxyphenyl)pyruvate (s_0204) + H+ (s_0794) <-> 3-(4-hydroxyphenyl)pyruvate (s_0206) + H+ (s_0801)  (cytoplasm)

27. propionate transport, cytosol (r_4686)
   propionate (s_4251) <-> propionate (s_4250)  (cytoplasm)
   Note: added for FA ester pathways (PR #190)

28. citrate/isocitrate antiport (r_1688)
   citrate (s_0522) + isocitrate (s_0942) <-> citrate (s_0525) + isocitrate (s_0940)  (cytoplasm)

29. citrate/malate antiport (r_1689)
   (S)-malate (s_0066) + citrate (s_0525) <-> (S)-malate (s_0069) + citrate (s_0522)  (cytoplasm)

30. malate/oxaloacetate shuttle (r_1930)
   (S)-malate (s_0069) + oxaloacetate (s_1271) <-> (S)-malate (s_0066) + oxaloacetate (s_1274)  (cytoplasm)

Genes: ANT1, PXA2, PXA1